Fatty acid biosynthesis in Gardnerella vaginalis JCP8108
Subsystem of 1261066.4 (emmamglass/Gardnerella_Pangenome), a genome-scale metabolic model of Gardnerella vaginalis JCP8108. It holds 36 reactions and 7 genes.
The model file names no subsystems; reactions are grouped by the subsystem or pathway that their identifiers have in BiGG, VMH, KEGG or MetaCyc, so a group may be only a fragment of its pathway.
Gene identifiers with a prefix, such as gvh:HMPREF9231_0565, appear to be sequence matches in KEGG and can belong to other species.

- R-3-hydroxypalmitoyl-acyl-carrierprotein- + NADP + 2 H+ <-> NADPH + 3-oxohexadecanoyl-acp in the cytosol. (3R)-3-Hydroxypalmitoyl-[acyl-carrier-protein]:NADP+ oxidoreductase (EC 1.1.1.100, 2.3.1.85, 2.3.1.86), encoded by gvh:HMPREF9231_0565 or dwd:DSCW_59060 or gvg:HMPREF0421_21228.
- Myristoyl-ACP + Malonyl-acyl-carrierprotein- <-> CO2 + 3-oxohexadecanoyl-acp + ACP in the cytosol. 3-oxoacyl-[acyl-carrier-protein] synthase (EC 2.3.1.179, 2.3.1.180, 2.3.1.41), encoded by gvg:HMPREF0421_21228.
- Acetyl-ACP + Malonyl-acyl-carrierprotein- <-> CO2 + Acetoacetyl-ACP + ACP in the cytosol. Acetoacetyl-[Acyl-Carrier Protein] Synthase (EC 2.3.1.179, 2.3.1.180, 2.3.1.41), encoded by gvg:HMPREF0421_21228.
- (R)-3-Hydroxybutanoyl-[acyl-carrier protein] + NADP <-> Acetoacetyl-ACP + NADPH in the cytosol. (3R)-3-Hydroxybutanoyl-[acyl-carrier protein]:NADP+ oxidoreductase (EC 1.1.1.100, 2.3.1.85, 2.3.1.86), encoded by gvh:HMPREF9231_0565 or dwd:DSCW_59060 or gvg:HMPREF0421_21228.
- hexadecanoyl-acp + H+ + Malonyl-acyl-carrierprotein- <-> CO2 + ACP + 3-Oxostearoyl-[acp] in the cytosol. 3-Oxoacyl-[Acyl-Carrier-Protein] Synthase Homolog (EC 2.3.1.-, 2.3.1.179, 2.3.1.41), encoded by gvg:HMPREF0421_21228.
- Dodecanoyl-ACP + Malonyl-acyl-carrierprotein- <-> CO2 + 3-oxotetradecanoyl-acp + ACP in the cytosol. Beta-Ketoacyl-Acp Synthetase (EC 2.3.1.179, 2.3.1.180, 2.3.1.41), encoded by gvg:HMPREF0421_21228.
- HMA + NADP <-> 3-oxotetradecanoyl-acp + NADPH in the cytosol. 3-Oxo-Meristoyl-[Acyl-Carrier Protein] Reductase (EC 1.1.1.100, 2.3.1.85, 2.3.1.86), encoded by gvh:HMPREF9231_0565 or dwd:DSCW_59060 or gvg:HMPREF0421_21228.
- Decanoyl-ACP + Malonyl-acyl-carrierprotein- <-> CO2 + 3-oxododecanoyl-acp + ACP in the cytosol. 3-oxo-dodecanoyl-[acyl-carrier protein] synthase (EC 2.3.1.179, 2.3.1.180, 2.3.1.41), encoded by gvg:HMPREF0421_21228.
- D-3-Hydroxydodecanoyl-[acp] + NADP <-> 3-oxododecanoyl-acp + NADPH in the cytosol. 3-Oxo-Dodecanoyl-[Acyl-Carrier Protein] Reductase (EC 1.1.1.100, 2.3.1.85, 2.3.1.86), encoded by gvh:HMPREF9231_0565 or dwd:DSCW_59060 or gvg:HMPREF0421_21228.
- H+ + Malonyl-CoA + ACP <-> CoA + Malonyl-acyl-carrierprotein- in the cytosol. FabD (EC 2.3.1.39, 2.3.1.85, 2.3.1.86), encoded by gvg:HMPREF0421_21228.
- Octanoyl-ACP + Malonyl-acyl-carrierprotein- <-> CO2 + 3-oxodecanoyl-acp + ACP in the cytosol. 3-oxo-decanoyl-[acyl-carrier protein] synthase (EC 2.3.1.179, 2.3.1.180, 2.3.1.41), encoded by gvg:HMPREF0421_21228.
- (R)-3-Hydroxydecanoyl-[acyl-carrier protein] + NADP <-> 3-oxodecanoyl-acp + NADPH + H+ in the cytosol. (3R)-3-Hydroxydecanoyl-[acyl-carrier-protein]:NADP+ oxidoreductase (EC 1.1.1.100, 2.3.1.85, 2.3.1.86), encoded by gvh:HMPREF9231_0565 or dwd:DSCW_59060 or gvg:HMPREF0421_21228.
- Acetyl-CoA + ACP <-> CoA + Acetyl-ACP in the cytosol. 3-oxoacyl-[acyl-carrier-protein] synthase III, beta-ketoacyl-ACP synthase III / 3-ketoacyl-acyl carrier protein synthase III (KAS III) (EC 2.3.1.179, 2.3.1.180, 2.3.1.38), encoded by gvg:HMPREF0421_21228.
- Butyryl-ACP + Malonyl-acyl-carrierprotein- <-> CO2 + 3-Oxohexanoyl-[acp] + ACP in the cytosol. 3-oxo-hexanoyl-[acyl-carrier protein] synthase (EC 2.3.1.179, 2.3.1.180, 2.3.1.41), encoded by gvg:HMPREF0421_21228.
- D-3-Hydroxyhexanoyl-[acp] + NADP <-> 3-Oxohexanoyl-[acp] + NADPH in the cytosol. 3-Hydroxyhexanoyl-[Acyl-Carrier Protein] Reductase (EC 1.1.1.100, 2.3.1.85, 2.3.1.86), encoded by gvh:HMPREF9231_0565 or dwd:DSCW_59060 or gvg:HMPREF0421_21228.
- H+ + Hexanoyl-ACP + Malonyl-acyl-carrierprotein- <-> CO2 + 3-oxooctanoyl-acp + ACP in the cytosol. 3-oxo-octanoyl-[acyl-carrier protein] synthase (EC 2.3.1.179, 2.3.1.180, 2.3.1.41), encoded by gvg:HMPREF0421_21228.
- (R)-3-Hydroxyoctanoyl-[acyl-carrier protein] + NADP <-> 3-oxooctanoyl-acp + NADPH + H+ in the cytosol. (3R)-3-Hydroxyoctanoyl-[acyl-carrier-protein]:NADP+ oxidoreductase (EC 1.1.1.100, 2.3.1.85, 2.3.1.86), encoded by gvh:HMPREF9231_0565 or dwd:DSCW_59060 or gvg:HMPREF0421_21228.
- 3-Oxostearoyl-[acp] + NADPH + H+ <-> 3-Hydroxystearoyl-[acp] + NADP in the cytosol. 3-oxoacyl-[acyl-carrier-protein] reductase (EC 1.1.1.100), encoded by gvh:HMPREF9231_0565 or dwd:DSCW_59060 or gvg:HMPREF0421_21228.
- 3-Hydroxystearoyl-[acp] <-> (2E)-Octadecenoyl-[acp] + H2O in the cytosol. 3-Hydroxyacyl-Thioester Dehydratase (EC 4.2.1.-), encoded by gvg:HMPREF0421_21228.
- Stearoyl-[acyl-carrier protein] + NAD <-> NADH + H+ + (2E)-Octadecenoyl-[acp] in the cytosol. Trans-Octadec-2-Enoyl-[Acyl-Carrier-Protein] Reductase (EC 1.3.1.-, 1.3.1.9), encoded by gvg:HMPREF0421_21228.
- ATP + Acetyl-CoA + H2CO3 -> Malonyl-CoA + ADP + Phosphate + H+ in the cytosol. ACCOACr (EC 6.4.1.2), encoded by gvg:HMPREF0421_21230.
- Palmitate + ATP + CoA -> Palmitoyl-CoA + PPi + AMP + H+ in the cytosol. Acyl-Coenzyme A Ligase (EC 6.2.1.3), encoded by gvh:HMPREF9231_0834 or gvg:HMPREF0421_20805 or gvh:HMPREF9231_0620.
- Dodecanoyl-ACP + NAD <-> (2E)-Dodecenoyl-[acp] + NADH + 2 H+ in the cytosol. Trans Dodec-2-Enoyl-[Acp] Reductase (EC 1.3.1.9, 2.3.1.86), encoded by gvg:HMPREF0421_21228.
- D-3-Hydroxydodecanoyl-[acp] <-> H2O + (2E)-Dodecenoyl-[acp] in the cytosol. Fatty-Acid Synthase (EC 2.3.1.85, 2.3.1.86, 4.2.1.58), encoded by gvg:HMPREF0421_21228.
- Decanoyl-ACP + NAD <-> (2E)-Decenoyl-[acp] + NADH + 2 H+ in the cytosol. 2enoyl-acp reductase (c10:0) (EC 1.3.1.9, 2.3.1.86), encoded by gvg:HMPREF0421_21228.
- (R)-3-Hydroxydecanoyl-[acyl-carrier protein] <-> H2O + H+ + (2E)-Decenoyl-[acp] in the cytosol. Fatty-Acid Synthase (EC 2.3.1.85, 2.3.1.86, 4.2.1.58), encoded by gvg:HMPREF0421_21228.
- (R)-3-Hydroxyoctanoyl-[acyl-carrier protein] <-> (2E)-Octenoyl-[acp] + H2O in the cytosol. Fatty-Acid Synthase (EC 2.3.1.85, 2.3.1.86, 4.2.1.58), encoded by gvg:HMPREF0421_21228.
- Octanoyl-ACP + NAD <-> NADH + H+ + (2E)-Octenoyl-[acp] in the cytosol. Trans Oct-2-Enoyl-[Acp] Reductase (EC 1.3.1.9, 2.3.1.86), encoded by gvg:HMPREF0421_21228.
- HMA <-> (2E)-Tetradecenoyl-[acp] + H2O in the cytosol. Fatty-Acid Synthase (EC 2.3.1.85, 2.3.1.86, 4.2.1.59), encoded by gvg:HMPREF0421_21228.
- NAD + Myristoyl-ACP <-> NADH + 2 H+ + (2E)-Tetradecenoyl-[acp] in the cytosol. C-acyltransferase(decarboxylating, oxoacyl- and enoyl-reducing) (EC 1.3.1.9, 2.3.1.86), encoded by gvg:HMPREF0421_21228.
- NAD + hexadecanoyl-acp <-> (2E)-Hexadecenoyl-[acp] + NADH + H+ in the cytosol. 2enoyl-acp reductase (c16:0) (EC 1.3.1.9, 2.3.1.86), encoded by gvg:HMPREF0421_21228.
- 2 H+ + R-3-hydroxypalmitoyl-acyl-carrierprotein- <-> H2O + (2E)-Hexadecenoyl-[acp] in the cytosol. Fatty-Acid Synthase (EC 2.3.1.85, 2.3.1.86, 4.2.1.61), encoded by gvg:HMPREF0421_21228.
- Hexanoyl-ACP + NAD <-> (2E)-Hexenoyl-[acp] + NADH + H+ in the cytosol. Trans Hex-2-Enoyl-[Acp]-Reductase (EC 1.3.1.9, 2.3.1.86), encoded by gvg:HMPREF0421_21228.
- D-3-Hydroxyhexanoyl-[acp] <-> H2O + (2E)-Hexenoyl-[acp] in the cytosol. Fatty-Acid Synthase (EC 2.3.1.85, 2.3.1.86, 4.2.1.58), encoded by gvg:HMPREF0421_21228.
- Butyryl-ACP + NAD <-> But-2-enoyl-[acyl-carrier protein] + NADH + 2 H+ in the cytosol. 2enoyl-acp reductase (c4:0) (EC 1.3.1.9, 2.3.1.86), encoded by gvg:HMPREF0421_21228.
- (R)-3-Hydroxybutanoyl-[acyl-carrier protein] <-> H2O + But-2-enoyl-[acyl-carrier protein] in the cytosol. Crotonoyl-[Acyl-Carrier-Protein] Hydratase (EC 4.2.1.58), encoded by gvg:HMPREF0421_21228.